Glycerolipid metabolism in Burkholderia pseudomallei (strain 668)
Subsystem of Path2Models BMID000000141060, a genome-scale metabolic model of Burkholderia pseudomallei (strain 668). It holds 14 reactions and 35 genes.
The model assigns no subsystems; reactions are grouped by the KEGG pathway of their KEGG reaction, so a group may be only a fragment of its pathway. Arrows are two-way because the pipeline did not curate directions.

- H(+) + 3-phospho-D-glycerate + ADP ⇌ D-glycerate + ATP in the intracellular. ATP:(R)-glycerate 3-phosphotransferase (EC 2.7.1.31), encoded by BURPS668_2327 or BURPS668_A0262 or MetaCyc_GJ9C_4260_MONOMER or MetaCyc_GJ9C_2321_MONOMER.
- H2O + D-glyceraldehyde + NAD(+) ⇌ 2 H(+) + NADH(2-) + D-glycerate in the intracellular. D-Glyceraldehyde:NAD+ oxidoreductase (EC 1.2.1.3), encoded by BURPS668_1077 or BURPS668_2129 or BURPS668_3936 or BURPS668_A0531 or BURPS668_A2080 or MetaCyc_GJ9C_4716_MONOMER or MetaCyc_GJ9C_4882_MONOMER or MetaCyc_GJ9C_5276_MONOMER or MetaCyc_GJ9C_6613_MONOMER.
- H(+) + NADH(2-) + glycerone ⇌ NAD(+) + alditol in the intracellular. glycerol:NAD+ 2-oxidoreductase (EC 1.1.1.1, 1.1.1.14, 1.1.1.287, 1.1.1.6, 1.1.99.22), no gene assigned.
- H2O + a monoacylglycerol ⇌ H(+) + fatty acid anion + alditol in the intracellular. 1-acylglycerol acylhydrolase (EC 3.1.1.23, 3.1.1.79), encoded by BURPS668_2871.
- H2O + a triacylglycerol ⇌ H(+) + 1,2-diacyl-sn-glycerol + fatty acid anion in the intracellular. triacylglycerol acylhydrolase (EC 3.1.1.3, 3.1.1.34, 3.1.1.79), encoded by BURPS668_A2505 or BURPS668_A3253 or MetaCyc_GJ9C_6426_MONOMER or MetaCyc_GJ9C_7156_MONOMER.
- H2O + 1,2-diacyl-sn-glycerol ⇌ H(+) + a monoacylglycerol + fatty acid anion in the intracellular. 1,2-diacyl-sn-glycerol acylhydrolase (EC 3.1.1.-, 3.1.1.3, 3.1.1.79), encoded by BURPS668_A2505 or BURPS668_A3253.
- H(+) + a 1,2-diacylglycerol-3-phosphate + ADP ⇌ ATP + 1,2-diacyl-sn-glycerol in the intracellular. ATP:1,2-diacylglycerol 3-phosphotransferase (EC 2.7.1.107), encoded by BURPS668_1266 or MetaCyc_GJ9C_1264_MONOMER.
- 1,2-diacyl-sn-glycerol + phosphate ⇌ a 1,2-diacylglycerol-3-phosphate + H2O in the intracellular. 1,2-diacyl-sn-glycerol 3-phosphate phosphohydrolase (EC 3.1.3.4, 3.1.3.81), encoded by BURPS668_1266.
- a 1,2-diacylglycerol-3-phosphate + CoA ⇌ 1-acyl-sn-glycerol 3-phosphate + acyl-CoA in the intracellular. acyl-CoA:1-acyl-sn-glycerol-3-phosphate 2-O-acyltransferase (EC 2.3.1.51), encoded by BURPS668_0699 or BURPS668_3107 or MetaCyc_GJ9C_698_MONOMER.
- CoA + 1-acyl-sn-glycerol 3-phosphate ⇌ acyl-CoA + sn-glycerol 3-phosphate(2-) in the intracellular. acyl-CoA:sn-glycerol-3-phosphate 1-O-acyltransferase (EC 2.3.1.15), encoded by BURPS668_0914 or BURPS668_2793 or MetaCyc_GJ9C_913_MONOMER or MetaCyc_GJ9C_2787_MONOMER.
- CoA + a triacylglycerol ⇌ acyl-CoA + 1,2-diacyl-sn-glycerol in the intracellular. acyl-CoA:1,2-diacyl-sn-glycerol O-acyltransferase (EC 2.3.1.20), encoded by BURPS668_A2505 or BURPS668_A3253.
- H(+) + sn-glycerol 3-phosphate(2-) + ADP ⇌ ATP + alditol in the intracellular. ATP:glycerol 3-phosphotransferase (EC 2.7.1.30), encoded by BURPS668_0725 or MetaCyc_GJ9C_724_MONOMER.
- H2O + sn-glycerol 3-phosphate(2-) ⇌ alditol + phosphate in the intracellular. sn-glycerol-3-phosphate phosphohydrolase (EC 3.1.3.21), encoded by BURPS668_0725.
- H(+) + ADP + glycerone phosphate ⇌ ATP + glycerone in the intracellular. ATP:glycerone phosphotransferase (EC 2.7.1.29), encoded by BURPS668_2053 or BURPS668_A0460 or BURPS668_A0461 or MetaCyc_GJ9C_4450_MONOMER or MetaCyc_GJ9C_4451_MONOMER or MetaCyc_GJ9C_2050_MONOMER.

Genes: BURPS668_2327, BURPS668_A0262, MetaCyc_GJ9C_4260_MONOMER, MetaCyc_GJ9C_2321_MONOMER, BURPS668_A2505, BURPS668_A3253, MetaCyc_GJ9C_6426_MONOMER, MetaCyc_GJ9C_7156_MONOMER, BURPS668_0699, BURPS668_3107, MetaCyc_GJ9C_698_MONOMER, BURPS668_2871, BURPS668_0914, BURPS668_2793, MetaCyc_GJ9C_913_MONOMER, MetaCyc_GJ9C_2787_MONOMER, BURPS668_2053, BURPS668_A0460, BURPS668_A0461, MetaCyc_GJ9C_4450_MONOMER, MetaCyc_GJ9C_4451_MONOMER, MetaCyc_GJ9C_2050_MONOMER, BURPS668_0725, MetaCyc_GJ9C_724_MONOMER, BURPS668_1077, BURPS668_2129, BURPS668_3936, BURPS668_A0531, BURPS668_A2080, MetaCyc_GJ9C_4716_MONOMER, MetaCyc_GJ9C_4882_MONOMER, MetaCyc_GJ9C_5276_MONOMER, MetaCyc_GJ9C_6613_MONOMER, BURPS668_1266, MetaCyc_GJ9C_1264_MONOMER